# Cardiolipin Biosynthesis CL(10:0/22:0/23:0/23:0) (SMP0179109)

Organism: Homo sapiens
Category: Metabolite Pathway / Metabolic

## Summary
Cardiolipin (CL) is an important component of the inner mitochondrial membrane where it constitutes about 20% of the total lipid composition. It is essential for the optimal function of numerous enzymes that are involved in mitochondrial energy metabolism (Wikipedia). Cardiolipin biosynthesis occurs mainly in the mitochondria, but there also exists an alternative synthesis route for CDP-diacylglycerol that takes place in the endoplasmic reticulum. This second route may supplement this pathway. All membrane-localized enzymes are coloured dark green in the image. First, dihydroxyacetone phosphate (or glycerone phosphate) from glycolysis is used by the cytosolic enzyme glycerol-3-phosphate dehydrogenase [NAD(+)] to synthesize sn-glycerol 3-phosphate. Second, the mitochondrial outer membrane enzyme glycerol-3-phosphate acyltransferase esterifies an acyl-group to the sn-1 position of sn-glycerol 3-phosphate to form 1-acyl-sn-glycerol 3-phosphate (lysophosphatidic acid or LPA). Third, the enzyme 1-acyl-sn-glycerol-3-phosphate acyltransferase converts LPA into phosphatidic acid (PA or 1,2-diacyl-sn-glycerol 3-phosphate) by esterifying an acyl-group to the sn-2 position of the glycerol backbone. PA is then transferred to the inner mitochondrial membrane to continue cardiolipin synthesis. Fourth, magnesium-dependent phosphatidate cytidylyltransferase catalyzes the conversion of PA into CDP-diacylglycerol. Fifth, CDP-diacylglycerol--glycerol-3-phosphate 3-phosphatidyltransferase synthesizes phosphatidylglycerophosphate (PGP). Sixth, phosphatidylglycerophosphatase and protein-tyrosine phosphatase dephosphorylates PGP to form phosphatidylglycerol (PG). Last, cardiolipin synthase catalyzes the synthesis of cardiolipin by transferring a phosphatidyl group from a second CDP-diacylglycerol to PG. It requires a divalent metal cation cofactor.

## References
PMID 16678169, PMID 21173190, PMID 22409430, PMID 18238778, PMID 24549054, PMID 7772607, PMID 14702039, PMID 17974005